A KEGG organism pathway
Organism: Gluconacetobacter diazotrophicus PA1 5 (JGI) (Prokaryotes > Bacteria > Alphaproteobacteria > Gluconacetobacter)
Projected from a reference pathway through KEGG orthologs, so not all of it need apply to this organism.

## Reactions
  UDP-N-acetyl-alpha-D-glucosamine => UDP-N-acetyl-3-(1-carboxyvinyl)-D-glucosamine. Phosphoenolpyruvate + UDP-N-acetyl-alpha-D-glucosamine <=> UDP-N-acetyl-3-(1-carboxyvinyl)-D-glucosamine + Orthophosphate (R00660, EC 2.5.1.7). Catalysed by UDP-N-acetylglucosamine 1-carboxyvinyltransferase: Gdia_2142.
  UDP-N-acetyl-3-(1-carboxyvinyl)-D-glucosamine => UDP-N-acetylmuramate. UDP-N-acetylmuramate + NAD+ <=> UDP-N-acetyl-3-(1-carboxyvinyl)-D-glucosamine + NADH + H+ (R03191, EC 1.3.1.98). Catalysed by UDP-N-acetylmuramate dehydrogenase: Gdia_3168.
  UDP-N-acetylmuramate => UDP-N-acetylmuramoyl-L-alanine. ATP + UDP-N-acetylmuramate + L-Alanine <=> ADP + Orthophosphate + UDP-N-acetylmuramoyl-L-alanine (R03193, EC 6.3.2.8). Catalysed by UDP-N-acetylmuramate--alanine ligase: Gdia_3169.
  UDP-N-acetylmuramoyl-L-alanine => UDP-N-acetylmuramoyl-L-alanyl-D-glutamate. ATP + UDP-N-acetylmuramoyl-L-alanine + D-Glutamate <=> ADP + Orthophosphate + UDP-N-acetylmuramoyl-L-alanyl-D-glutamate (R02783, EC 6.3.2.9). Catalysed by UDP-N-acetylmuramoylalanine--D-glutamate ligase: Gdia_3172.
  UDP-N-acetylmuramoyl-L-alanyl-gamma-D-glutamyl-L-lysine + D-Alanyl-D-alanine => UDPMurNAc(oyl-L-Ala-D-gamma-Glu-L-Lys-D-Ala-D-Ala). ATP + UDP-N-acetylmuramoyl-L-alanyl-gamma-D-glutamyl-L-lysine + D-Alanyl-D-alanine <=> ADP + Orthophosphate + UDPMurNAc(oyl-L-Ala-D-gamma-Glu-L-Lys-D-Ala-D-Ala) (R04573, EC 6.3.2.10). Catalysed by UDP-N-acetylmuramoyl-tripeptide--D-alanyl-D-alanine ligase: Gdia_3174.
  UDPMurNAc(oyl-L-Ala-D-gamma-Glu-L-Lys-D-Ala-D-Ala) + di-trans,poly-cis-Undecaprenyl phosphate => MurAc(oyl-L-Ala-D-gamma-Glu-L-Lys-D-Ala-D-Ala)-diphospho-undecaprenol. UDPMurNAc(oyl-L-Ala-D-gamma-Glu-L-Lys-D-Ala-D-Ala) + di-trans,poly-cis-Undecaprenyl phosphate <=> UMP + MurAc(oyl-L-Ala-D-gamma-Glu-L-Lys-D-Ala-D-Ala)-diphospho-undecaprenol (R05629, EC 2.7.8.13). Catalysed by phospho-N-acetylmuramoyl-pentapeptide-transferase: Gdia_3173.
  MurAc(oyl-L-Ala-D-gamma-Glu-L-Lys-D-Ala-D-Ala)-diphospho-undecaprenol => Undecaprenyl-diphospho-N-acetylmuramoyl-(N-acetylglucosamine)-L-alanyl-gamma-D-glutamyl-L-lysyl-D-alanyl-D-alanine. MurAc(oyl-L-Ala-D-gamma-Glu-L-Lys-D-Ala-D-Ala)-diphospho-undecaprenol + UDP-N-acetyl-alpha-D-glucosamine <=> Undecaprenyl-diphospho-N-acetylmuramoyl-(N-acetylglucosamine)-L-alanyl-gamma-D-glutamyl-L-lysyl-D-alanyl-D-alanine + UDP (R05662, EC 2.4.1.227). Catalysed by UDP-N-acetylglucosamine--N-acetylmuramyl-(pentapeptide) pyrophosphoryl-undecaprenol N-acetylglucosamine transferase: Gdia_3170.
  UDP-N-acetylmuramoyl-L-alanyl-D-glutamate => UDP-N-acetylmuramoyl-L-alanyl-gamma-D-glutamyl-meso-2,6-diaminopimelate. ATP + UDP-N-acetylmuramoyl-L-alanyl-D-glutamate + meso-2,6-Diaminoheptanedioate <=> ADP + Orthophosphate + UDP-N-acetylmuramoyl-L-alanyl-gamma-D-glutamyl-meso-2,6-diaminopimelate (R02788, EC 6.3.2.13). Catalysed by UDP-N-acetylmuramoyl-L-alanyl-D-glutamate--2,6-diaminopimelate ligase: Gdia_3175.
  UDP-N-acetylmuramoyl-L-alanyl-gamma-D-glutamyl-meso-2,6-diaminopimelate + D-Alanyl-D-alanine => UDP-N-acetylmuramoyl-L-alanyl-D-glutamyl-6-carboxy-L-lysyl-D-alanyl-D-alanine. ATP + UDP-N-acetylmuramoyl-L-alanyl-gamma-D-glutamyl-meso-2,6-diaminopimelate + D-Alanyl-D-alanine <=> ADP + Orthophosphate + UDP-N-acetylmuramoyl-L-alanyl-D-glutamyl-6-carboxy-L-lysyl-D-alanyl-D-alanine (R04617, EC 6.3.2.10). Catalysed by UDP-N-acetylmuramoyl-tripeptide--D-alanyl-D-alanine ligase: Gdia_3174.
  UDP-N-acetylmuramoyl-L-alanyl-D-glutamyl-6-carboxy-L-lysyl-D-alanyl-D-alanine + di-trans,poly-cis-Undecaprenyl phosphate => Undecaprenyl-diphospho-N-acetylmuramoyl-L-alanyl-D-glutamyl-meso-2,6-diaminopimeloyl-D-alanyl-D-alanine. UDP-N-acetylmuramoyl-L-alanyl-D-glutamyl-6-carboxy-L-lysyl-D-alanyl-D-alanine + di-trans,poly-cis-Undecaprenyl phosphate <=> UMP + Undecaprenyl-diphospho-N-acetylmuramoyl-L-alanyl-D-glutamyl-meso-2,6-diaminopimeloyl-D-alanyl-D-alanine (R05630, EC 2.7.8.13). Catalysed by phospho-N-acetylmuramoyl-pentapeptide-transferase: Gdia_3173.
  Undecaprenyl-diphospho-N-acetylmuramoyl-L-alanyl-D-glutamyl-meso-2,6-diaminopimeloyl-D-alanyl-D-alanine => Undecaprenyl-diphospho-N-acetylmuramoyl-(N-acetylglucosamine)-L-alanyl-D-glutamyl-meso-2,6-diaminopimeloyl-D-alanyl-D-alanine. Undecaprenyl-diphospho-N-acetylmuramoyl-L-alanyl-D-glutamyl-meso-2,6-diaminopimeloyl-D-alanyl-D-alanine + UDP-N-acetyl-alpha-D-glucosamine <=> Undecaprenyl-diphospho-N-acetylmuramoyl-(N-acetylglucosamine)-L-alanyl-D-glutamyl-meso-2,6-diaminopimeloyl-D-alanyl-D-alanine + UDP (R05032, EC 2.4.1.227). Catalysed by UDP-N-acetylglucosamine--N-acetylmuramyl-(pentapeptide) pyrophosphoryl-undecaprenol N-acetylglucosamine transferase: Gdia_3170.
  UDP-N-acetyl-3-(1-carboxyvinyl)-D-glucosamine => UDP-N-acetylmuramate. UDP-N-acetylmuramate + NADP+ <=> UDP-N-acetyl-3-(1-carboxyvinyl)-D-glucosamine + NADPH + H+ (R03192, EC 1.3.1.98). Catalysed by UDP-N-acetylmuramate dehydrogenase: Gdia_3168.
  D-Alanine <=> D-Alanyl-D-alanine. ATP + 2 D-Alanine <=> ADP + Orthophosphate + D-Alanyl-D-alanine (R01150, EC 6.3.2.4). Catalysed by D-alanine-D-alanine ligase: Gdia_3167.
  trans,trans-Farnesyl diphosphate => di-trans,poly-cis-Undecaprenyl diphosphate. trans,trans-Farnesyl diphosphate + 8 Isopentenyl diphosphate <=> di-trans,poly-cis-Undecaprenyl diphosphate + 8 Diphosphate (R06447, EC 2.5.1.31). Catalysed by undecaprenyl diphosphate synthase: Gdia_0369.
  di-trans,poly-cis-Undecaprenyl diphosphate => di-trans,poly-cis-Undecaprenyl phosphate. di-trans,poly-cis-Undecaprenyl diphosphate + H2O <=> di-trans,poly-cis-Undecaprenyl phosphate + Orthophosphate (R05627, EC 3.6.1.27). Catalysed by undecaprenyl-diphosphatase: Gdia_0020.

## Other genes on the map
  Gdia_2085: penicillin-binding protein, 1A family [K05366; EC 2.4.99.28, 3.4.16.4]
  Gdia_3171: cell cycle protein [K03588; EC 2.4.99.28]
  Gdia_0579: rod shape-determining protein RodA [K05837; EC 2.4.99.28]
  Gdia_0580: penicillin-binding protein 2 [K05515; EC 3.4.16.4]
  Gdia_3176: Peptidoglycan glycosyltransferase [K03587; EC 3.4.16.4]
  Gdia_0026: Serine-type D-Ala-D-Ala carboxypeptidase [K07258; EC 3.4.16.4]
  Gdia_2905: Serine-type D-Ala-D-Ala carboxypeptidase [K07258; EC 3.4.16.4]

The pathway described above: Peptidoglycan biosynthesis - Gluconacetobacter diazotrophicus PA1 5 (JGI)
KEGG pathway gdj00550
Class: Metabolism > Glycan biosynthesis and metabolism

Peptidoglycan is a macromolecule made of long aminosugar strands cross-linked by short peptides. It forms the cell wall in bacteria surrounding the cytoplasmic membrane. The glycan strands are typically comprised of repeating N-acetylglucosamine (GlcNAc) and N-acetylmuramic acid (MurNAc) disaccharides. Each MurNAc is linked to a peptide of three to five amino acid residues. Disaccharide subunits are first assembled on the cytoplasmic side of the bacterial membrane on a polyisoprenoid anchor (lipid I and II). Polymerization of disaccharide subunits by transglycosylases and cross-linking of glycan strands by transpeptidases occur on the other side of the membrane. Bacterial cell wall biosynthesis inhibitors form a major class of antibiotics.
